Glycine, serine and threonine metabolism in Lacticaseibacillus rhamnosus
Subsystem of Lactobacillus rhamnosus strain Lrh1 (Tjmoutinho/Lactobacillus), a genome-scale metabolic model of Lacticaseibacillus rhamnosus. It holds 20 reactions and 24 genes.
The model file names no subsystems; reactions are grouped by the subsystem or pathway that their identifiers have in BiGG, VMH, KEGG or MetaCyc, so a group may be only a fragment of its pathway.

1. ATP:L-aspartate 4-phosphotransferase (rxn00337_c), EC 2.7.2.4
   ATP + L-Aspartate <-> ADP + 4-Phospho-L-aspartate  (cytosol)
   Genes: 47715_._149_._peg_._2243 or 47715_._149_._peg_._2303 or 47715_._149_._peg_._2304

2. L-Aspartate-4-semialdehyde:NADP+ oxidoreductase (phosphorylating) (rxn01643_c), EC 1.2.1.11
   NADPH + H+ + 4-Phospho-L-aspartate -> NADP + Phosphate + L-Aspartate4-semialdehyde  (cytosol)
   Genes: 47715_._149_._peg_._2301 or 47715_._149_._peg_._2301

3. L-Homoserine:NAD+ oxidoreductase (rxn01301_c), EC 1.1.1.3
   NAD + L-Homoserine <-> NADH + H+ + L-Aspartate4-semialdehyde  (cytosol)
   Genes: (47715_._149_._peg_._2244 or 47715_._149_._peg_._2245) or (47715_._149_._peg_._2244 or 47715_._149_._peg_._2245)

4. L-Homoserine:NADP+ oxidoreductase (rxn01302_c), EC 1.1.1.3
   NADP + L-Homoserine <-> NADPH + H+ + L-Aspartate4-semialdehyde  (cytosol)
   Genes: (47715_._149_._peg_._2244 or 47715_._149_._peg_._2245) or (47715_._149_._peg_._2244 or 47715_._149_._peg_._2245)

5. ATP:(R)-glycerate 3-phosphotransferase (rxn01102_c), EC 2.7.1.31
   ATP + Glycerate <-> ADP + H+ + 3-Phosphoglycerate  (cytosol)
   Genes: 47715_._149_._peg_._2232 or 47715_._149_._peg_._883

6. 3-Phospho-D-glycerate:NAD+ 2-oxidoreductase (rxn01101_c), EC 1.1.1.95
   NAD + 3-Phosphoglycerate <-> NADH + H+ + 3-Phosphonooxypyruvate  (cytosol)
   Genes: 47715_._149_._peg_._1760

7. D-Glycerate:NADP+ 2-oxidoreductase (rxn01013_c), EC 1.1.1.79, 1.1.1.81
   NADP + Glycerate <-> NADPH + H+ + Hydroxypyruvate  (cytosol)
   Genes: 47715_._149_._peg_._1020 or 47715_._149_._peg_._1020

8. D-Glycerate:NAD+ 2-oxidoreductase (rxn01011_c), EC 1.1.1.26, 1.1.1.29, 1.1.1.81
   NAD + Glycerate <-> NADH + H+ + Hydroxypyruvate  (cytosol)
   Genes: 47715_._149_._peg_._1020 or 47715_._149_._peg_._1020 or 47715_._149_._peg_._1020

9. ATP:L-homoserine O-phosphotransferase (rxn01300_c), EC 2.7.1.39
   ATP + L-Homoserine <-> ADP + H+ + O-Phospho-L-homoserine  (cytosol)
   Genes: 47715_._149_._peg_._359

10. O-phospho-L-homoserine phosphate-lyase (adding water;L-threonine-forming) (rxn01069_c), EC 4.2.3.1, 4.2.99.2
   H2O + O-Phospho-L-homoserine -> Phosphate + L-Threonine  (cytosol)
   Genes: 47715_._149_._peg_._358

11. rxn12191 (rxn12191_c), EC 1.1.1.-, 1.1.1.1
   NADP + Choline <-> NADPH + H+ + Betaine aldehyde  (cytosol)
   Genes: 47715_._149_._peg_._2163 or 47715_._149_._peg_._3250

12. choline dehydrogenase (rxn10770_c), EC 1.1.1.1
   NAD + Choline <-> NADH + H+ + Betaine aldehyde  (cytosol)
   Genes: 47715_._149_._peg_._2163 or 47715_._149_._peg_._3250

13. L-cystathionine cysteine-lyase (deaminating; 2-oxobutanoate-forming) (rxn00742_c), EC 4.4.1.1
   H2O + Cystathionine -> NH3 + L-Cysteine + 2-Oxobutyrate  (cytosol)
   Genes: 47715_._149_._peg_._2082

14. S-Adenosyl-L-methionine:glycine N-methyltransferase (rxn00270_c), EC 2.1.1.156, 2.1.1.162, 2.1.1.20
   S-Adenosyl-homocysteine + H+ + Sarcosine -> S-Adenosyl-L-methionine + Glycine  (cytosol)

15. 5,10-Methylenetetrahydrofolate:glycine hydroxymethyltransferase (rxn00692_c), EC 2.1.2.1
   H2O + Glycine + 5-10-Methylenetetrahydrofolate <-> L-Serine + Tetrahydrofolate  (cytosol)
   Genes: 47715_._149_._peg_._2326 or 47715_._149_._peg_._859

16. L-serine ammonia-lyase (rxn00165_c), EC 4.2.1.13, 4.3.1.17, 4.3.1.19
   L-Serine -> NH3 + Pyruvate  (cytosol)
   Genes: 47715_._149_._peg_._1932 and 47715_._149_._peg_._1933

17. L-serine hydro-lyase [adding 1-C-(indol-3-yl)glycerol 3-phosphate; L-tryptophan and glyceraldehyde-3-phosphate-forming] (rxn01964_c), EC 4.2.1.20
   L-Serine + Indoleglycerol phosphate -> H2O + L-Tryptophan + Glyceraldehyde3-phosphate  (cytosol)
   Genes: 47715_._149_._peg_._763 and 47715_._149_._peg_._764

18. S-aminomethyldihydrolipoylprotein:(6S)-tetrahydrofolate aminomethyltransferase (ammonia-forming) (rxn06600_c), EC 2.1.2.10
   Tetrahydrofolate + S-Aminomethyldihydrolipoylprotein -> NH3 + 5-10-Methylenetetrahydrofolate + Dihydrolipolprotein  (cytosol)
   Genes: 47715_._149_._peg_._2980 or 47715_._149_._peg_._1075

19. dihydrolipoylprotein:NAD+ oxidoreductase (rxn06493_c), EC 1.8.1.4
   NAD + Dihydrolipolprotein <-> NADH + H+ + Lipoylprotein  (cytosol)
   Genes: 47715_._149_._peg_._2980 or 47715_._149_._peg_._2980

20. L-Arginine:glycine amidinotransferase (rxn00404_c), EC 2.1.4.1
   Glycine + L-Arginine <-> Ornithine + Glycocyamine  (cytosol)
   Genes: 47715_._149_._peg_._193

Genes: 47715_._149_._peg_._1932, 47715_._149_._peg_._1933, 47715_._149_._peg_._2980, 47715_._149_._peg_._2243, 47715_._149_._peg_._2303, 47715_._149_._peg_._2304, 47715_._149_._peg_._2232, 47715_._149_._peg_._883, 47715_._149_._peg_._2326, 47715_._149_._peg_._859, 47715_._149_._peg_._2244, 47715_._149_._peg_._2245, 47715_._149_._peg_._2301, 47715_._149_._peg_._1020, 47715_._149_._peg_._359, 47715_._149_._peg_._193, 47715_._149_._peg_._2163, 47715_._149_._peg_._3250, 47715_._149_._peg_._358, 47715_._149_._peg_._1760, 47715_._149_._peg_._1075, 47715_._149_._peg_._2082, 47715_._149_._peg_._763, 47715_._149_._peg_._764